Transport, periplasmatic in Escherichia coli KTE137 (part 2 of 6)
Subsystem of AGORA2 Escherichia coli KTE137, a genome-scale metabolic model of Escherichia coli KTE137, version 2.01. It holds 1137 reactions.

- L-alanyl-L-aspartate [periplasm] + ATP [cytosol] + H2O [cytosol] → ADP [cytosol] + L-alanyl-L-aspartate [cytosol] + H+ [cytosol] + phosphate [cytosol]. L-alanyl-L-aspartate transport via ABC system, periplasmatic, no gene assigned.
- L-alanyl-L-glutamine [extracellular space] ⇌ L-alanyl-L-glutamine [periplasm]. L-alanyl-L-glutamine diffusion extracellular to periplasm, no gene assigned.
- L-alanyl-L-glutamine [periplasm] + ATP [cytosol] + H2O [cytosol] → ADP [cytosol] + L-alanyl-L-glutamine [cytosol] + H+ [cytosol] + phosphate [cytosol]. L-alanyl-L-glutamine transport via ABC system, periplasmatic, no gene assigned.
- L-alanyl-L-glutamate [extracellular space] ⇌ L-alanyl-L-glutamate [periplasm]. L-alanyl-L-glutamate diffusion extracellular to periplasm, no gene assigned.
- L-alanyl-L-glutamate [periplasm] + ATP [cytosol] + H2O [cytosol] → ADP [cytosol] + L-alanyl-L-glutamate [cytosol] + H+ [cytosol] + phosphate [cytosol]. L-alanyl-L-glutamate transport via ABC system, periplasmatic, no gene assigned.
- L-alanylglycine [extracellular space] ⇌ L-alanylglycine [periplasm]. L-alanylglycine diffusion extracellular to periplasm, no gene assigned.
- L-alanylglycine [periplasm] + ATP [cytosol] + H2O [cytosol] → ADP [cytosol] + L-alanylglycine [cytosol] + H+ [cytosol] + phosphate [cytosol]. L-alanylglycine transport via ABC system, periplasmatic, no gene assigned.
- L-alanyl-L-histidine [extracellular space] ⇌ L-alanyl-L-histidine [periplasm]. L-alanyl-L-histidine diffusion extracellular to periplasm, no gene assigned.
- L-alanyl-L-histidine [periplasm] + ATP [cytosol] + H2O [cytosol] → ADP [cytosol] + L-alanyl-L-histidine [cytosol] + H+ [cytosol] + phosphate [cytosol]. L-alanyl-L-histidine transport via ABC system, periplasmatic, no gene assigned.
- L-alanyl-L-leucine [extracellular space] ⇌ L-alanyl-L-leucine [periplasm]. L-alanyl-L-leucine diffusion extracellular to periplasm, no gene assigned.
- L-alanyl-L-leucine [periplasm] + ATP [cytosol] + H2O [cytosol] → ADP [cytosol] + L-alanyl-L-leucine [cytosol] + H+ [cytosol] + phosphate [cytosol]. L-alanyl-L-leucine transport via ABC system, periplasmatic, no gene assigned.
- L-alanyl-L-threonine [extracellular space] ⇌ L-alanyl-L-threonine [periplasm]. L-alanyl-L-threonine diffusion extracellular to periplasm, no gene assigned.
- L-alanyl-L-threonine [periplasm] + ATP [cytosol] + H2O [cytosol] → ADP [cytosol] + L-alanyl-L-threonine [cytosol] + H+ [cytosol] + phosphate [cytosol]. L-alanyl-L-threonine transport via ABC system, periplasmatic, no gene assigned.
- D-alanine [extracellular space] ⇌ D-alanine [periplasm]. D-alanine diffusion extracellular to periplasm, no gene assigned.
- D-alanine [periplasm] + H+ [periplasm] ⇌ D-alanine [cytosol] + H+ [cytosol]. D-Alanine Transport via Proton Symport, periplasmatic, no gene assigned.
- L-alanine [extracellular space] ⇌ L-alanine [periplasm]. L-alanine diffusion extracellular to periplasm, no gene assigned.
- L-alanine [periplasm] ⇌ L-alanine [cytosol]. Transport of Alanine via Pat4, periplasmatic, no gene assigned.
- L-alanine [periplasm] + H+ [periplasm] → L-alanine [cytosol] + H+ [cytosol]. L-alanine transport in via proton symport, periplasmatic, no gene assigned.
- Allantoin [extracellular space] ⇌ Allantoin [periplasm]. Allantoin diffusion extracellular to periplasm, no gene assigned.
- Allantoin [periplasm] + H+ [periplasm] ⇌ Allantoin [cytosol] + H+ [cytosol]. Allatoin transport in via proton symport, periplasmatic, no gene assigned.
- 4-Hydroxyalprazolam Glucuronide [extracellular space] ⇌ 4-Hydroxyalprazolam Glucuronide [periplasm]. 4-Hydroxyalprazolam Glucuronide diffusion extracellular to periplasm, no gene assigned.
- 4-Hydroxyalprazolam Glucuronide [periplasm] + H+ [periplasm] → 4-Hydroxyalprazolam Glucuronide [cytosol] + H+ [cytosol]. Glucuronate transport in via proton symport 4-Hydroxyalprazolam Glucuronide, periplasmatic, no gene assigned.
- 4-Hydroxyalprazolam [cytosol] → 4-Hydroxyalprazolam [periplasm]. beta-glucuronidase reaction product export 4-Hydroxyalprazolam, periplasmatic, no gene assigned.
- 4-Hydroxyalprazolam [extracellular space] ⇌ 4-Hydroxyalprazolam [periplasm]. 4-Hydroxyalprazolam diffusion extracellular to periplasm, no gene assigned.
- Alpha-Hydroxyalprazolam Glucuronide [extracellular space] ⇌ Alpha-Hydroxyalprazolam Glucuronide [periplasm]. Alpha-Hydroxyalprazolam Glucuronide diffusion extracellular to periplasm, no gene assigned.
- Alpha-Hydroxyalprazolam Glucuronide [periplasm] + H+ [periplasm] → Alpha-Hydroxyalprazolam Glucuronide [cytosol] + H+ [cytosol]. Glucuronate transport in via proton symport Alpha-Hydroxyalprazolam Glucuronide, periplasmatic, no gene assigned.
- Alpha-Hydroxyalprazolam [cytosol] → Alpha-Hydroxyalprazolam [periplasm]. beta-glucuronidase reaction product export Alpha-Hydroxyalprazolam, periplasmatic, no gene assigned.
- Alpha-Hydroxyalprazolam [extracellular space] ⇌ Alpha-Hydroxyalprazolam [periplasm]. Alpha-Hydroxyalprazolam diffusion extracellular to periplasm, no gene assigned.
- Desmethylalfentanil Glucuronide (AM14 Glucuronide) [extracellular space] ⇌ Desmethylalfentanil Glucuronide (AM14 Glucuronide) [periplasm]. Desmethylalfentanil Glucuronide (AM14 Glucuronide) diffusion extracellular to periplasm, no gene assigned.
- Desmethylalfentanil Glucuronide (AM14 Glucuronide) [periplasm] + H+ [periplasm] → Desmethylalfentanil Glucuronide (AM14 Glucuronide) [cytosol] + H+ [cytosol]. Glucuronate transport in via proton symport Desmethylalfentanil Glucuronide (AM14 Glucuronide), periplasmatic, no gene assigned.
- Desmethylalfentanil (AM14) [cytosol] → Desmethylalfentanil (AM14) [periplasm]. beta-glucuronidase reaction product export Desmethylalfentanil (AM14), periplasmatic, no gene assigned.
- Desmethylalfentanil (AM14) [extracellular space] ⇌ Desmethylalfentanil (AM14) [periplasm]. Desmethylalfentanil (AM14) diffusion extracellular to periplasm, no gene assigned.
- AM1c (cyclosporine) [cytosol] → AM1c (cyclosporine) [periplasm]. beta-glucuronidase reaction product export AM1c (cyclosporine), periplasmatic, no gene assigned.
- AM1c (cyclosporine) [extracellular space] ⇌ AM1c (cyclosporine) [periplasm]. AM1c (cyclosporine) diffusion extracellular to periplasm, no gene assigned.
- AM1c-glucuronide (cyclosporine) [extracellular space] ⇌ AM1c-glucuronide (cyclosporine) [periplasm]. AM1c-glucuronide (cyclosporine) diffusion extracellular to periplasm, no gene assigned.
- AM1c-glucuronide (cyclosporine) [periplasm] + H+ [periplasm] → AM1c-glucuronide (cyclosporine) [cytosol] + H+ [cytosol]. Glucuronate transport in via proton symport AM1c-glucuronide (cyclosporine), periplasmatic, no gene assigned.
- N-(4-Hydroxyphenyl)Propanamide Glucuronide (AM5 Glucuronide) [extracellular space] ⇌ N-(4-Hydroxyphenyl)Propanamide Glucuronide (AM5 Glucuronide) [periplasm]. N-(4-Hydroxyphenyl)Propanamide Glucuronide (AM5 Glucuronide) diffusion extracellular to periplasm, no gene assigned.
- N-(4-Hydroxyphenyl)Propanamide Glucuronide (AM5 Glucuronide) [periplasm] + H+ [periplasm] → N-(4-Hydroxyphenyl)Propanamide Glucuronide (AM5 Glucuronide) [cytosol] + H+ [cytosol]. Glucuronate transport in via proton symport N-(4-Hydroxyphenyl)Propanamide Glucuronide (AM5 Glucuronide), periplasmatic, no gene assigned.
- N-(4-Hydroxyphenyl)Propanamide (AM5) [cytosol] → N-(4-Hydroxyphenyl)Propanamide (AM5) [periplasm]. beta-glucuronidase reaction product export N-(4-Hydroxyphenyl)Propanamide (AM5), periplasmatic, no gene assigned.
- N-(4-Hydroxyphenyl)Propanamide (AM5) [extracellular space] ⇌ N-(4-Hydroxyphenyl)Propanamide (AM5) [periplasm]. N-(4-Hydroxyphenyl)Propanamide (AM5) diffusion extracellular to periplasm, no gene assigned.
- Desmethylnoralfentanil Glucuronide (AM6 Glucuronide) [extracellular space] ⇌ Desmethylnoralfentanil Glucuronide (AM6 Glucuronide) [periplasm]. Desmethylnoralfentanil Glucuronide (AM6 Glucuronide) diffusion extracellular to periplasm, no gene assigned.
- Desmethylnoralfentanil Glucuronide (AM6 Glucuronide) [periplasm] + H+ [periplasm] → Desmethylnoralfentanil Glucuronide (AM6 Glucuronide) [cytosol] + H+ [cytosol]. Glucuronate transport in via proton symport Desmethylnoralfentanil Glucuronide (AM6 Glucuronide), periplasmatic, no gene assigned.
- Desmethylnoralfentanil (AM6) [cytosol] → Desmethylnoralfentanil (AM6) [periplasm]. beta-glucuronidase reaction product export Desmethylnoralfentanil (AM6), periplasmatic, no gene assigned.
- Desmethylnoralfentanil (AM6) [extracellular space] ⇌ Desmethylnoralfentanil (AM6) [periplasm]. Desmethylnoralfentanil (AM6) diffusion extracellular to periplasm, no gene assigned.
- Carboxylamiodarone Glucuronide (M19) [extracellular space] ⇌ Carboxylamiodarone Glucuronide (M19) [periplasm]. Carboxylamiodarone Glucuronide (M19) diffusion extracellular to periplasm, no gene assigned.
- Carboxylamiodarone Glucuronide (M19) [periplasm] + H+ [periplasm] → Carboxylamiodarone Glucuronide (M19) [cytosol] + H+ [cytosol]. Glucuronate transport in via proton symport Carboxylamiodarone Glucuronide (M19), periplasmatic, no gene assigned.
- Carboxylamiodarone (M12) [cytosol] → Carboxylamiodarone (M12) [periplasm]. beta-glucuronidase reaction product export Carboxylamiodarone (M12), periplasmatic, no gene assigned.
- Carboxylamiodarone (M12) [extracellular space] ⇌ Carboxylamiodarone (M12) [periplasm]. Carboxylamiodarone (M12) diffusion extracellular to periplasm, no gene assigned.
- Amiodarone Glucuronide (M16) [extracellular space] ⇌ Amiodarone Glucuronide (M16) [periplasm]. Amiodarone Glucuronide (M16) diffusion extracellular to periplasm, no gene assigned.
- Amiodarone Glucuronide (M16) [periplasm] + H+ [periplasm] → Amiodarone Glucuronide (M16) [cytosol] + H+ [cytosol]. Glucuronate transport in via proton symport Amiodarone Glucuronide (M16), periplasmatic, no gene assigned.
- Amiodarone [cytosol] → Amiodarone [periplasm]. beta-glucuronidase reaction product export Amiodarone, periplasmatic, no gene assigned.
- Amiodarone [extracellular space] ⇌ Amiodarone [periplasm]. Amiodarone diffusion extracellular to periplasm, no gene assigned.
- Amantadine M6 Glucuronide [extracellular space] ⇌ Amantadine M6 Glucuronide [periplasm]. Amantadine M6 Glucuronide diffusion extracellular to periplasm, no gene assigned.
- Amantadine M6 Glucuronide [periplasm] + H+ [periplasm] → Amantadine M6 Glucuronide [cytosol] + H+ [cytosol]. Glucuronate transport in via proton symport Amantadine M6 Glucuronide, periplasmatic, no gene assigned.
- Oxidation Product Of M3 M6 [cytosol] → Oxidation Product Of M3 M6 [periplasm]. beta-glucuronidase reaction product export Oxidation Product Of M3 M6, periplasmatic, no gene assigned.
- Oxidation Product Of M3 M6 [extracellular space] ⇌ Oxidation Product Of M3 M6 [periplasm]. Oxidation Product Of M3 M6 diffusion extracellular to periplasm, no gene assigned.
- 4-Aminobenzoylglycine Glucuronide [extracellular space] ⇌ 4-Aminobenzoylglycine Glucuronide [periplasm]. 4-Aminobenzoylglycine Glucuronide diffusion extracellular to periplasm, no gene assigned.
- 4-Aminobenzoylglycine Glucuronide [periplasm] + H+ [periplasm] → 4-Aminobenzoylglycine Glucuronide [cytosol] + H+ [cytosol]. Glucuronate transport in via proton symport 4-Aminobenzoylglycine Glucuronide, periplasmatic, no gene assigned.
- 4-Aminobenzoylglycine [cytosol] → 4-Aminobenzoylglycine [periplasm]. beta-glucuronidase reaction product export 4-Aminobenzoylglycine, periplasmatic, no gene assigned.
- 4-Aminobenzoylglycine [extracellular space] ⇌ 4-Aminobenzoylglycine [periplasm]. 4-Aminobenzoylglycine diffusion extracellular to periplasm, no gene assigned.
- L-arabinose [extracellular space] ⇌ L-arabinose [periplasm]. L-arabinose diffusion extracellular to periplasm, no gene assigned.
- L-arabinose [periplasm] + ATP [cytosol] + H2O [cytosol] → ADP [cytosol] + L-arabinose [cytosol] + H+ [cytosol] + phosphate [cytosol]. L-arabinose transport via ABC system, periplasmatic (EC 3.6.3.17), no gene assigned.
- Arbutin [extracellular space] ⇌ Arbutin [periplasm]. Arbutin diffusion extracellular to periplasm, no gene assigned.
- Arbutin [periplasm] + Phosphoenolpyruvate [cytosol] → Arbutin 6-phosphate [cytosol] + Pyruvate [cytosol]. arbutin transport via PEP:Pyr PTS, periplasmatic, no gene assigned.
- L-arginine [extracellular space] ⇌ L-arginine [periplasm]. L-arginine diffusion extracellular to periplasm, no gene assigned.
- L-arginine [periplasm] + Ornithine [cytosol] ⇌ L-arginine [cytosol] + Ornithine [periplasm]. Y+Lat2 Utilized Transport, periplasmatic, no gene assigned.
- Ornithine [extracellular space] ⇌ Ornithine [periplasm]. Ornithine diffusion extracellular to periplasm, no gene assigned.
- Ornithine [cytosol] + Putrescine [periplasm] ⇌ Ornithine [periplasm] + Putrescine [cytosol]. putrescine/ornithine antiporter, periplasmatic, no gene assigned.
- Putrescine [cytosol] → Putrescine [periplasm]. putrescine excretion (cytosol to extracellular), periplasmatic, no gene assigned.
- ATP [cytosol] + H2O [cytosol] + Putrescine [periplasm] → ADP [cytosol] + H+ [cytosol] + phosphate [cytosol] + Putrescine [cytosol]. Putrescine-ABC transport, periplasmatic (EC 3.6.3.31), no gene assigned.
- H+ [periplasm] + Putrescine [periplasm] → H+ [cytosol] + Putrescine [cytosol]. putrescine transport in via proton symport, periplasmatic, no gene assigned.
- Putrescine [extracellular space] ⇌ Putrescine [periplasm]. Putrescine diffusion extracellular to periplasm, no gene assigned.
- L-asparagine [extracellular space] ⇌ L-asparagine [periplasm]. L-asparagine diffusion extracellular to periplasm, no gene assigned.
- L-asparagine [periplasm] + H+ [periplasm] ⇌ L-asparagine [cytosol] + H+ [cytosol]. L-asparagine reversible transport via proton symport, periplasmatic, no gene assigned.
- L-aspartate [extracellular space] ⇌ L-aspartate [periplasm]. L-aspartate diffusion extracellular to periplasm, no gene assigned.
- L-aspartate [periplasm] + ATP [cytosol] + H2O [cytosol] → ADP [cytosol] + L-aspartate [cytosol] + H+ [cytosol] + phosphate [cytosol]. L-aspartate transport via ABC system, periplasmatic (EC 3.6.3.21), no gene assigned.
- L-aspartate [periplasm] + 2 H+ [periplasm] → L-aspartate [cytosol] + 2 H+ [cytosol]. Aspartate transport via proton symport (2 H) irreversible, periplasmatic, no gene assigned.
- L-aspartate [periplasm] + 3 H+ [periplasm] → L-aspartate [cytosol] + 3 H+ [cytosol]. L-asparate transport via proton symport (3 H), periplasmatic, no gene assigned.
- atorvastatin-acid [cytosol] → atorvastatin-acid [periplasm]. beta-glucuronidase reaction product export atorvastatin-acid, periplasmatic, no gene assigned.
- atorvastatin-acid [extracellular space] ⇌ atorvastatin-acid [periplasm]. atorvastatin-acid diffusion extracellular to periplasm, no gene assigned.
- atorvastatin-acyl-glucuronide / G2 [extracellular space] ⇌ atorvastatin-acyl-glucuronide / G2 [periplasm]. atorvastatin-acyl-glucuronide / G2 diffusion extracellular to periplasm, no gene assigned.
- atorvastatin-acyl-glucuronide / G2 [periplasm] + H+ [periplasm] → atorvastatin-acyl-glucuronide / G2 [cytosol] + H+ [cytosol]. Glucuronate transport in via proton symport atorvastatin-acyl-glucuronide / G2, periplasmatic, no gene assigned.
- atorvastatin-ether-glucuronide -G1 [extracellular space] ⇌ atorvastatin-ether-glucuronide -G1 [periplasm]. atorvastatin-ether-glucuronide -G1 diffusion extracellular to periplasm, no gene assigned.
- atorvastatin-ether-glucuronide -G1 [periplasm] + H+ [periplasm] → atorvastatin-ether-glucuronide -G1 [cytosol] + H+ [cytosol]. Glucuronate transport in via proton symport atorvastatin-ether-glucuronide -G1, periplasmatic, no gene assigned.
- atorvastatin-lactone-ether-glucuronide / G3 [extracellular space] ⇌ atorvastatin-lactone-ether-glucuronide / G3 [periplasm]. atorvastatin-lactone-ether-glucuronide / G3 diffusion extracellular to periplasm, no gene assigned.
- atorvastatin-lactone-ether-glucuronide / G3 [periplasm] + H+ [periplasm] → atorvastatin-lactone-ether-glucuronide / G3 [cytosol] + H+ [cytosol]. Glucuronate transport in via proton symport atorvastatin-lactone-ether-glucuronide / G3, periplasmatic, no gene assigned.
- atorvastatin-lactone [cytosol] → atorvastatin-lactone [periplasm]. beta-glucuronidase reaction product export atorvastatin-lactone, periplasmatic, no gene assigned.
- atorvastatin-lactone [extracellular space] ⇌ atorvastatin-lactone [periplasm]. atorvastatin-lactone diffusion extracellular to periplasm, no gene assigned.
- Bis-(P-Hydroxy-Phenyl)-Pyridyl-2-Methane Glucuronide [extracellular space] ⇌ Bis-(P-Hydroxy-Phenyl)-Pyridyl-2-Methane Glucuronide [periplasm]. Bis-(P-Hydroxy-Phenyl)-Pyridyl-2-Methane Glucuronide diffusion extracellular to periplasm, no gene assigned.
- Bis-(P-Hydroxy-Phenyl)-Pyridyl-2-Methane Glucuronide [periplasm] + H+ [periplasm] → Bis-(P-Hydroxy-Phenyl)-Pyridyl-2-Methane Glucuronide [cytosol] + H+ [cytosol]. Glucuronate transport in via proton symport Bis-(P-Hydroxy-Phenyl)-Pyridyl-2-Methane Glucuronide, periplasmatic, no gene assigned.
- (Bis-(P-Hydroxyphenyl)-Pyridyl-2-Methane [cytosol] → (Bis-(P-Hydroxyphenyl)-Pyridyl-2-Methane [periplasm]. beta-glucuronidase reaction product export (Bis-(P-Hydroxyphenyl)-Pyridyl-2-Methane, periplasmatic, no gene assigned.
- (Bis-(P-Hydroxyphenyl)-Pyridyl-2-Methane [extracellular space] ⇌ (Bis-(P-Hydroxyphenyl)-Pyridyl-2-Methane [periplasm]. (Bis-(P-Hydroxyphenyl)-Pyridyl-2-Methane diffusion extracellular to periplasm, no gene assigned.
- BILR 355 [cytosol] → BILR 355 [periplasm]. beta-glucuronidase reaction product export BILR 355, periplasmatic, no gene assigned.
- BILR 355 [extracellular space] ⇌ BILR 355 [periplasm]. BILR 355 diffusion extracellular to periplasm, no gene assigned.
- BILR M10 [extracellular space] ⇌ BILR M10 [periplasm]. BILR M10 diffusion extracellular to periplasm, no gene assigned.
- BILR M10 [periplasm] + H+ [periplasm] → BILR M10 [cytosol] + H+ [cytosol]. Glucuronate transport in via proton symport BILR M10, periplasmatic, no gene assigned.
- BILR M12 [extracellular space] ⇌ BILR M12 [periplasm]. BILR M12 diffusion extracellular to periplasm, no gene assigned.
- BILR M12 [periplasm] + H+ [periplasm] → BILR M12 [cytosol] + H+ [cytosol]. Glucuronate transport in via proton symport BILR M12, periplasmatic, no gene assigned.
- BILR M14 [cytosol] → BILR M14 [periplasm]. beta-glucuronidase reaction product export BILR M14, periplasmatic, no gene assigned.
- BILR M14 [extracellular space] ⇌ BILR M14 [periplasm]. BILR M14 diffusion extracellular to periplasm, no gene assigned.
- BILR M15 [extracellular space] ⇌ BILR M15 [periplasm]. BILR M15 diffusion extracellular to periplasm, no gene assigned.
- BILR M15 [periplasm] + H+ [periplasm] → BILR M15 [cytosol] + H+ [cytosol]. Glucuronate transport in via proton symport BILR M15, periplasmatic, no gene assigned.
- BILR M16 [extracellular space] ⇌ BILR M16 [periplasm]. BILR M16 diffusion extracellular to periplasm, no gene assigned.
- BILR M16 [periplasm] + H+ [periplasm] → BILR M16 [cytosol] + H+ [cytosol]. Glucuronate transport in via proton symport BILR M16, periplasmatic, no gene assigned.
- BILR M7 [cytosol] → BILR M7 [periplasm]. beta-glucuronidase reaction product export BILR M7, periplasmatic, no gene assigned.
- BILR M7 [extracellular space] ⇌ BILR M7 [periplasm]. BILR M7 diffusion extracellular to periplasm, no gene assigned.
- Bosentan Glucuronide [extracellular space] ⇌ Bosentan Glucuronide [periplasm]. Bosentan Glucuronide diffusion extracellular to periplasm, no gene assigned.
- Bosentan Glucuronide [periplasm] + H+ [periplasm] → Bosentan Glucuronide [cytosol] + H+ [cytosol]. Glucuronate transport in via proton symport Bosentan Glucuronide, periplasmatic, no gene assigned.
- Bosentan [cytosol] → Bosentan [periplasm]. beta-glucuronidase reaction product export Bosentan, periplasmatic, no gene assigned.
- Bosentan [extracellular space] ⇌ Bosentan [periplasm]. Bosentan diffusion extracellular to periplasm, no gene assigned.
- Biotin [extracellular space] ⇌ Biotin [periplasm]. Biotin diffusion extracellular to periplasm, no gene assigned.
- Biotin [periplasm] ⇌ Biotin [cytosol]. Biotin uptake via permease (reversible), periplasmatic, no gene assigned.
- butanesulfonate [extracellular space] ⇌ butanesulfonate [periplasm]. butanesulfonate diffusion extracellular to periplasm, no gene assigned.
- ATP [cytosol] + butanesulfonate [periplasm] + H2O [cytosol] → ADP [cytosol] + butanesulfonate [cytosol] + H+ [cytosol] + phosphate [cytosol]. butanesulfonate transport via ABC system, periplasmatic, no gene assigned.
- Butyrate [extracellular space] ⇌ Butyrate [periplasm]. butyrate diffusion extracellular to periplasm, no gene assigned.
- Butyrate [periplasm] + H+ [periplasm] ⇌ Butyrate [cytosol] + H+ [cytosol]. Butyrate Transport via Proton Symport, Reversible, periplasmatic, no gene assigned.
- Benzamide [periplasm] + H+ [periplasm] ⇌ Benzamide [cytosol] + H+ [cytosol]. Benzamide transport via proton symport, periplasm, no gene assigned.
- Benzoic Acid Glucuronide [extracellular space] ⇌ Benzoic Acid Glucuronide [periplasm]. Benzoic Acid Glucuronide diffusion extracellular to periplasm, no gene assigned.
- Benzoic Acid Glucuronide [periplasm] + H+ [periplasm] → Benzoic Acid Glucuronide [cytosol] + H+ [cytosol]. Glucuronate transport in via proton symport Benzoic Acid Glucuronide, periplasmatic, no gene assigned.
- benzoate [cytosol] → benzoate [periplasm]. beta-glucuronidase reaction product export Benzoate, periplasmatic, no gene assigned.
- benzoate [extracellular space] ⇌ benzoate [periplasm]. benzoate diffusion extracellular to periplasm, no gene assigned.
- chenodeoxycholate [extracellular space] ⇌ chenodeoxycholate [periplasm]. chenodeoxycholate diffusion extracellular to periplasm, no gene assigned.
- chenodeoxycholate [periplasm] + H+ [periplasm] ⇌ chenodeoxycholate [cytosol] + H+ [cytosol]. Bile acid transport, chenodeoxycholate, periplasmatic, no gene assigned.
- calcium(2+) [extracellular space] ⇌ calcium(2+) [periplasm]. calcium(2+) diffusion extracellular to periplasm (EC 3.6.3.8), no gene assigned.
- calcium(2+) [periplasm] + H+ [cytosol] → calcium(2+) [cytosol] + H+ [periplasm]. Calcium transport via proton antiport, irreversible, periplasmatic, no gene assigned.
- S-carboxy ibuprofen glucuronide [extracellular space] ⇌ S-carboxy ibuprofen glucuronide [periplasm]. S-carboxy ibuprofen glucuronide diffusion extracellular to periplasm, no gene assigned.
- S-carboxy ibuprofen glucuronide [periplasm] + H+ [periplasm] → S-carboxy ibuprofen glucuronide [cytosol] + H+ [cytosol]. Glucuronate transport in via proton symport (in),S-carboxy ibuprofen glucuronide, periplasmatic, no gene assigned.
- S-carboxy ibuprofen [cytosol] → S-carboxy ibuprofen [periplasm]. beta-glucuronidase reaction product export,S-carboxy ibuprofen, periplasmatic, no gene assigned.
- S-carboxy ibuprofen [extracellular space] ⇌ S-carboxy ibuprofen [periplasm]. S-carboxy ibuprofen diffusion extracellular to periplasm, no gene assigned.
- Cob(I)alamin [extracellular space] ⇌ Cob(I)alamin [periplasm]. Cob(I)alamin diffusion extracellular to periplasm, no gene assigned.
- ATP [cytosol] + Cob(I)alamin [periplasm] + H2O [cytosol] → ADP [cytosol] + Cob(I)alamin [cytosol] + H+ [cytosol] + phosphate [cytosol]. Cob(1)alamin transport via ABC system, periplasmatic (EC 3.6.3.33), no gene assigned.
- Cob(I)alamin [cytosol] → Cob(I)alamin [periplasm]. Cobalamin secretion, periplasmatic, no gene assigned.
- Cob(II)alamin [extracellular space] ⇌ Cob(II)alamin [periplasm]. Cob(II)alamin diffusion extracellular to periplasm, no gene assigned.
- ATP [cytosol] + Cob(II)alamin [periplasm] + H2O [cytosol] → ADP [cytosol] + Cob(II)alamin [cytosol] + H+ [cytosol] + phosphate [cytosol]. Cob(II)alamin transport via ABC system, periplasmatic, no gene assigned.
- Carbamazepine Glucuronide [extracellular space] ⇌ Carbamazepine Glucuronide [periplasm]. Carbamazepine Glucuronide diffusion extracellular to periplasm, no gene assigned.
- Carbamazepine Glucuronide [periplasm] + H+ [periplasm] → Carbamazepine Glucuronide [cytosol] + H+ [cytosol]. Glucuronate transport in via proton symport Carbamazepine Glucuronide, periplasmatic, no gene assigned.
- Carbamazepine [cytosol] → Carbamazepine [periplasm]. beta-glucuronidase reaction product export Carbamazepine, periplasmatic, no gene assigned.
- Carbamazepine [extracellular space] ⇌ Carbamazepine [periplasm]. Carbamazepine diffusion extracellular to periplasm, no gene assigned.
- ATP [cytosol] + Cadmium [cytosol] + H2O [cytosol] → ADP [cytosol] + Cadmium [periplasm] + H+ [cytosol] + phosphate [cytosol]. cadmium transport out via ABC system, periplasmatic, no gene assigned.
- Cadmium [extracellular space] ⇌ Cadmium [periplasm]. Cadmium diffusion extracellular to periplasm, no gene assigned.
- CD6168 Glucuronide [extracellular space] ⇌ CD6168 Glucuronide [periplasm]. CD6168 Glucuronide diffusion extracellular to periplasm, no gene assigned.
- CD6168 Glucuronide [periplasm] + H+ [periplasm] → CD6168 Glucuronide [cytosol] + H+ [cytosol]. Glucuronate transport in via proton symport CD6168 Glucuronide, periplasmatic, no gene assigned.
- CD6168 [cytosol] → CD6168 [periplasm]. beta-glucuronidase reaction product export CD6168, periplasmatic, no gene assigned.
- CD6168 [extracellular space] ⇌ CD6168 [periplasm]. CD6168 diffusion extracellular to periplasm, no gene assigned.
- cellobiose [extracellular space] ⇌ cellobiose [periplasm]. cellobiose diffusion extracellular to periplasm, no gene assigned.
- cellobiose [periplasm] + Phosphoenolpyruvate [cytosol] → 6-Phospho-beta-D-glucosyl-(1,4)-D-glucose [cytosol] + Pyruvate [cytosol]. cellobiose transport via PEPPyr PTS, periplasmatic, no gene assigned.
- L-cysteinylglycine [extracellular space] ⇌ L-cysteinylglycine [periplasm]. L-cysteinylglycine diffusion extracellular to periplasm, no gene assigned.
- ATP [cytosol] + L-cysteinylglycine [periplasm] + H2O [cytosol] → ADP [cytosol] + L-cysteinylglycine [cytosol] + H+ [cytosol] + phosphate [cytosol]. L-cysteinylglycine transport via ABC system, periplasmatic, no gene assigned.
- Chloramphenicol 3-Glucuronide [extracellular space] ⇌ Chloramphenicol 3-Glucuronide [periplasm]. Chloramphenicol 3-Glucuronide diffusion extracellular to periplasm, no gene assigned.
- Chloramphenicol 3-Glucuronide [periplasm] + H+ [periplasm] → Chloramphenicol 3-Glucuronide [cytosol] + H+ [cytosol]. Glucuronate transport in via proton symport Chloramphenicol 3-Glucuronide, periplasmatic, no gene assigned.
- Chloramphenicol [cytosol] → Chloramphenicol [periplasm]. beta-glucuronidase reaction product export Chloramphenicol, periplasmatic, no gene assigned.
- Chloramphenicol [extracellular space] ⇌ Chloramphenicol [periplasm]. Chloramphenicol diffusion extracellular to periplasm, no gene assigned.
- Cholate [extracellular space] ⇌ Cholate [periplasm]. Cholate diffusion extracellular to periplasm, no gene assigned.
- Cholate [periplasm] + H+ [periplasm] ⇌ Cholate [cytosol] + H+ [cytosol]. Bile acid transport, cholate, periplasmatic, no gene assigned.
- Choline [extracellular space] ⇌ Choline [periplasm]. Choline diffusion extracellular to periplasm, no gene assigned.
- Choline [periplasm] + H+ [periplasm] ⇌ Choline [cytosol] + H+ [cytosol]. choline transport via proton symport, reversible, periplasmatic, no gene assigned.
- Citrate [extracellular space] ⇌ Citrate [periplasm]. Citrate diffusion extracellular to periplasm, no gene assigned.
- Citrate [periplasm] + Succinate [cytosol] ⇌ Citrate [cytosol] + Succinate [periplasm]. Citrate transport via succinate antiport, periplasmatic, no gene assigned.
- 2 H+ [periplasm] + Succinate [periplasm] → 2 H+ [cytosol] + Succinate [cytosol]. succinate transport via proton symport (2 H), periplasmatic, no gene assigned.
- Succinate [cytosol] ⇌ Succinate [periplasm]. Succinate transport via diffusion, periplasmatic, no gene assigned.
- 3 H+ [periplasm] + Succinate [periplasm] → 3 H+ [cytosol] + Succinate [cytosol]. Succintate transport via proton symport (3 H), periplasmatic, no gene assigned.
- Succinate [extracellular space] ⇌ Succinate [periplasm]. Succinate diffusion extracellular to periplasm, no gene assigned.
- ATP [cytosol] + 2 Citrate [periplasm] + Fe3+ [periplasm] + H2O [cytosol] → ADP [cytosol] + 2 Citrate [cytosol] + Fe3+ [cytosol] + H+ [cytosol] + phosphate [cytosol]. iron (III) dicitrate transport via ABC system, periplasmatic, no gene assigned.
- Carboxycelecoxib Glucuronide [extracellular space] ⇌ Carboxycelecoxib Glucuronide [periplasm]. Carboxycelecoxib Glucuronide diffusion extracellular to periplasm, no gene assigned.
- Carboxycelecoxib Glucuronide [periplasm] + H+ [periplasm] → Carboxycelecoxib Glucuronide [cytosol] + H+ [cytosol]. Glucuronate transport in via proton symport Carboxycelecoxib Glucuronide, periplasmatic, no gene assigned.
- Carboxycelecoxib [cytosol] → Carboxycelecoxib [periplasm]. beta-glucuronidase reaction product export Carboxycelecoxib, periplasmatic, no gene assigned.
- Carboxycelecoxib [extracellular space] ⇌ Carboxycelecoxib [periplasm]. Carboxycelecoxib diffusion extracellular to periplasm, no gene assigned.
- Celecoxib Glucuronide [extracellular space] ⇌ Celecoxib Glucuronide [periplasm]. Celecoxib Glucuronide diffusion extracellular to periplasm, no gene assigned.
- Celecoxib Glucuronide [periplasm] + H+ [periplasm] → Celecoxib Glucuronide [cytosol] + H+ [cytosol]. Glucuronate transport in via proton symport Celecoxib Glucuronide, periplasmatic, no gene assigned.
- Celecoxib [cytosol] → Celecoxib [periplasm]. beta-glucuronidase reaction product export Celecoxib, periplasmatic, no gene assigned.
- Celecoxib [extracellular space] ⇌ Celecoxib [periplasm]. Celecoxib diffusion extracellular to periplasm, no gene assigned.
- Clopidogrel Carboxylic Acid [cytosol] → Clopidogrel Carboxylic Acid [periplasm]. beta-glucuronidase reaction product export Clopidogrel Carboxylic Acid, periplasmatic, no gene assigned.
- Clopidogrel Carboxylic Acid [extracellular space] ⇌ Clopidogrel Carboxylic Acid [periplasm]. Clopidogrel Carboxylic Acid diffusion extracellular to periplasm, no gene assigned.
- Clopidogrel Acyl-Beta-D-Glucuronide [extracellular space] ⇌ Clopidogrel Acyl-Beta-D-Glucuronide [periplasm]. Clopidogrel Acyl-Beta-D-Glucuronide diffusion extracellular to periplasm, no gene assigned.
- Clopidogrel Acyl-Beta-D-Glucuronide [periplasm] + H+ [periplasm] → Clopidogrel Acyl-Beta-D-Glucuronide [cytosol] + H+ [cytosol]. Glucuronate transport in via proton symport Clopidogrel Acyl-Beta-D-Glucuronide, periplasmatic, no gene assigned.
- Chloride [extracellular space] ⇌ Chloride [periplasm]. Chloride diffusion extracellular to periplasm, no gene assigned.
- Chloride [periplasm] ⇌ Chloride [cytosol]. Major Facilitator(MFS) TCDB:2.A.1.14.6, periplasmatic, no gene assigned.
- CO2 [extracellular space] ⇌ CO2 [periplasm]. carbon dioxide diffusion extracellular to periplasm, no gene assigned.
- CO2 [periplasm] ⇌ CO2 [cytosol]. CO2 Transporter via Diffusion, periplasmatic, no gene assigned.
- Co2+ [extracellular space] ⇌ Co2+ [periplasm]. Co2+ diffusion extracellular to periplasm, no gene assigned.
- Co2+ [cytosol] ⇌ Co2+ [periplasm]. cobalt transport in/out via permease (no H+), periplasmatic, no gene assigned.
- L-Carnitine [extracellular space] ⇌ L-Carnitine [periplasm]. L-Carnitine diffusion extracellular to periplasm, no gene assigned.
- L-Carnitine [periplasm] + gamma-butyrobetaine [cytosol] ⇌ L-Carnitine [cytosol] + gamma-butyrobetaine [periplasm]. Carnitine/butyrobetaine antiporter, periplasmatic, no gene assigned.
- gamma-butyrobetaine [extracellular space] ⇌ gamma-butyrobetaine [periplasm]. gamma-butyrobetaine diffusion extracellular to periplasm, no gene assigned.
- cerivastatin-M1 [cytosol] → cerivastatin-M1 [periplasm]. beta-glucuronidase reaction product export cerivastatin-M1, periplasmatic, no gene assigned.
- cerivastatin-M1 [extracellular space] ⇌ cerivastatin-M1 [periplasm]. cerivastatin-M1 diffusion extracellular to periplasm, no gene assigned.
- cerivastatin-M23 [cytosol] → cerivastatin-M23 [periplasm]. beta-glucuronidase reaction product export cerivastatin-M23, periplasmatic, no gene assigned.
- cerivastatin-M23 [extracellular space] ⇌ cerivastatin-M23 [periplasm]. cerivastatin-M23 diffusion extracellular to periplasm, no gene assigned.
- cytosine [extracellular space] ⇌ cytosine [periplasm]. cytosine diffusion extracellular to periplasm, no gene assigned.
- cytosine [periplasm] + H+ [periplasm] → cytosine [cytosol] + H+ [cytosol]. cytosine transport in via proton symport, periplasmatic, no gene assigned.
- crotonobetaine [extracellular space] ⇌ crotonobetaine [periplasm]. crotonobetaine diffusion extracellular to periplasm, no gene assigned.
- crotonobetaine [cytosol] → crotonobetaine [periplasm]. Crotonobetaine transport, periplasmatic, no gene assigned.
- Cu2+ [extracellular space] ⇌ Cu2+ [periplasm]. Cu2+ diffusion extracellular to periplasm, no gene assigned.
- ATP [cytosol] + Cu2+ [periplasm] + H2O [cytosol] → ADP [cytosol] + Cu2+ [cytosol] + H+ [cytosol] + phosphate [cytosol]. Copper transport via ABC system, periplasmatic, no gene assigned.
- ATP [cytosol] + Cu2+ [cytosol] + H2O [cytosol] → ADP [cytosol] + Cu2+ [periplasm] + H+ [cytosol] + phosphate [cytosol]. Copper export via ATPase, periplasmatic, no gene assigned.